A KEGG organism pathway
Organism: Candidatus Portiera aleyrodidarum BT-QVLC (Prokaryotes > Bacteria > other Gammaproteobacteria > Portiera)
The steps and any description are KEGG's general ones. This genome's genes are matched to them by orthology.

Reaction sequence 1
1. 3-Methyl-2-oxobutanoic acid + Acetyl-CoA => alpha-Isopropylmalate. alpha-Isopropylmalate + CoA <=> Acetyl-CoA + 3-Methyl-2-oxobutanoic acid + H2O (R01213, EC 2.3.3.13). Catalysed by 2-isopropylmalate synthase: leuA (PAQ_161).
2. alpha-Isopropylmalate => (2R,3S)-3-Isopropylmalate. alpha-Isopropylmalate <=> 2-Isopropylmaleate + H2O (R03968, EC 4.2.1.33). Catalysed by 3-isopropylmalate/(R)-2-methylmalate dehydratase large subunit: leuC (PAQ_158); 3-isopropylmalate/(R)-2-methylmalate dehydratase small subunit: leuD (PAQ_037). Then: (2R,3S)-3-Isopropylmalate <=> 2-Isopropylmaleate + H2O (R04001, EC 4.2.1.33). Catalysed by 3-isopropylmalate/(R)-2-methylmalate dehydratase large subunit: leuC; 3-isopropylmalate/(R)-2-methylmalate dehydratase small subunit: leuD.
3. (2R,3S)-3-Isopropylmalate => 4-Methyl-2-oxopentanoate. (2R,3S)-3-Isopropylmalate + NAD+ <=> (2S)-2-Isopropyl-3-oxosuccinate + NADH + H+ (R04426, EC 1.1.1.85). Catalysed by 3-isopropylmalate dehydrogenase: leuB (PAQ_038). Then: 4-Methyl-2-oxopentanoate + CO2 <=> (2S)-2-Isopropyl-3-oxosuccinate (R01652). Non-enzymatic.

Reaction sequence 2 (genes listed for only part of it)
1. Pyruvate => (S)-2-Acetolactate. (S)-2-Acetolactate + CO2 <=> 2 Pyruvate (R00226, EC 2.2.1.6). Catalysed by acetolactate synthase I/II/III large subunit: ilvI (PAQ_283); acetolactate synthase I/III small subunit: ilvH (PAQ_284).
2. (S)-2-Acetolactate <=> 3-Hydroxy-3-methyl-2-oxobutanoic acid (R05071, EC 1.1.1.86). Catalysed by ketol-acid reductoisomerase: ilvC (PAQ_285).
3. 3-Hydroxy-3-methyl-2-oxobutanoic acid => (R)-2,3-Dihydroxy-3-methylbutanoate. (R)-2,3-Dihydroxy-3-methylbutanoate + NADP+ <=> 3-Hydroxy-3-methyl-2-oxobutanoic acid + NADPH + H+ (R04440, EC 1.1.1.86). Catalysed by ketol-acid reductoisomerase: ilvC.
Alternative to steps 2-3: (S)-2-Acetolactate => (R)-2,3-Dihydroxy-3-methylbutanoate. (R)-2,3-Dihydroxy-3-methylbutanoate + NADP+ <=> (S)-2-Acetolactate + NADPH + H+ (R04439, EC 1.1.1.86). Catalysed by ketol-acid reductoisomerase: ilvC.
4. (R)-2,3-Dihydroxy-3-methylbutanoate => 3-Methyl-2-oxobutanoic acid. (R)-2,3-Dihydroxy-3-methylbutanoate <=> 3-Methyl-2-oxobutanoic acid + H2O (R04441, EC 4.2.1.9). Catalysed by dihydroxy-acid dehydratase: ilvD (PAQ_048).
5. 3-Methyl-2-oxobutanoic acid <=> L-Valine. Reaction R01214. No gene is listed for this step.
6. New starting compound: 2-Oxobutanoate => (S)-2-Aceto-2-hydroxybutanoate. Pyruvate + 2-Oxobutanoate <=> (S)-2-Aceto-2-hydroxybutanoate + CO2 (R08648, EC 2.2.1.6). Catalysed by acetolactate synthase I/II/III large subunit: ilvI; acetolactate synthase I/III small subunit: ilvH.
7. (S)-2-Aceto-2-hydroxybutanoate <=> (R)-3-Hydroxy-3-methyl-2-oxopentanoate (R05069, EC 1.1.1.86). Catalysed by ketol-acid reductoisomerase: ilvC.
8. (R)-3-Hydroxy-3-methyl-2-oxopentanoate => (R)-2,3-Dihydroxy-3-methylpentanoate. (R)-2,3-Dihydroxy-3-methylpentanoate + NADP+ <=> (R)-3-Hydroxy-3-methyl-2-oxopentanoate + NADPH + H+ (R05068, EC 1.1.1.86). Catalysed by ketol-acid reductoisomerase: ilvC.
9. (R)-2,3-Dihydroxy-3-methylpentanoate => (S)-3-Methyl-2-oxopentanoic acid. (R)-2,3-Dihydroxy-3-methylpentanoate <=> (S)-3-Methyl-2-oxopentanoic acid + H2O (R05070, EC 4.2.1.9). Catalysed by dihydroxy-acid dehydratase: ilvD.
10. (S)-3-Methyl-2-oxopentanoic acid <=> L-Isoleucine. Reaction R02199. No gene is listed for this step.

Reaction sequence 3 (genes listed for only part of it)
1. Pyruvate => (R)-2-Methylmalate. Reaction R07399. No gene is listed for this step.
2. (R)-2-Methylmalate => 2-Methylmaleate. (R)-2-Methylmalate <=> 2-Methylmaleate + H2O (R03896, EC 4.2.1.35). Catalysed by 3-isopropylmalate/(R)-2-methylmalate dehydratase large subunit: leuC; 3-isopropylmalate/(R)-2-methylmalate dehydratase small subunit: leuD.
3. 2-Methylmaleate => D-erythro-3-Methylmalate. 2-Methylmaleate + H2O <=> D-erythro-3-Methylmalate (R03898, EC 4.2.1.35). Catalysed by 3-isopropylmalate/(R)-2-methylmalate dehydratase large subunit: leuC; 3-isopropylmalate/(R)-2-methylmalate dehydratase small subunit: leuD.
4. D-erythro-3-Methylmalate => 2-Oxobutanoate. 2-Oxobutanoate + CO2 + NADH + H+ <=> D-erythro-3-Methylmalate + NAD+ (R00994, EC 1.1.1.85). Catalysed by 3-isopropylmalate dehydrogenase: leuB.

Further reactions
N-Acetyl-L-glutamate 5-semialdehyde => N-Acetylornithine. N-Acetylornithine + 2-Oxoglutarate <=> N-Acetyl-L-glutamate 5-semialdehyde + L-Glutamate (R02283, EC 2.6.1.11). Catalysed by acetylornithine/N-succinyldiaminopimelate aminotransferase: argD (PAQ_236).
L-Aspartate => 4-Phospho-L-aspartate. ATP + L-Aspartate <=> ADP + 4-Phospho-L-aspartate (R00480, EC 2.7.2.4). Catalysed by aspartate kinase: lysC (PAQ_227).
4-Phospho-L-aspartate => L-Aspartate 4-semialdehyde. L-Aspartate 4-semialdehyde + Orthophosphate + NADP+ <=> 4-Phospho-L-aspartate + NADPH + H+ (R02291, EC 1.2.1.11). Catalysed by aspartate-semialdehyde dehydrogenase: asd (PAQ_039).
2-Oxoglutarate => Succinyl-CoA. 2-Oxoglutarate + CoA + NAD+ <=> Succinyl-CoA + CO2 + NADH + H+ (R08549, EC 1.2.1.105). Catalysed by 2-oxoglutarate dehydrogenase E1 component: sucA (PAQ_122); dihydrolipoyl dehydrogenase: lpd (PAQ_124); 2-oxoglutarate dehydrogenase E2 component (dihydrolipoamide succinyltransferase): sucB (PAQ_123).
2-Oxoadipate => Glutaryl-CoA. 2-Oxoadipate + CoA + NAD+ <=> Glutaryl-CoA + CO2 + NADH + H+ (R01933, EC 1.2.1.-). Catalysed by dihydrolipoyl dehydrogenase: lpd; 2-oxoglutarate dehydrogenase E2 component (dihydrolipoamide succinyltransferase): sucB.
Pyruvate => Acetyl-CoA. Pyruvate + CoA + NAD+ <=> Acetyl-CoA + CO2 + NADH + H+ (R00209, EC 1.2.1.104). Catalysed by pyruvate dehydrogenase E1 component: aceE (PAQ_150); dihydrolipoyl dehydrogenase: lpd; pyruvate dehydrogenase E2 component (dihydrolipoyllysine-residue acetyltransferase): aceF (PAQ_149).
3-Methyl-2-oxobutanoic acid => 2-Methylpropanoyl-CoA. 3-Methyl-2-oxobutanoic acid + CoA + NAD+ <=> 2-Methylpropanoyl-CoA + CO2 + NADH + H+ (R01210, EC 1.2.1.25). Catalysed by dihydrolipoyl dehydrogenase: lpd.
(S)-3-Methyl-2-oxopentanoic acid => (S)-2-Methylbutanoyl-CoA. (S)-3-Methyl-2-oxopentanoic acid + CoA + NAD+ <=> (S)-2-Methylbutanoyl-CoA + CO2 + NADH + H+ (R03171, EC 1.2.1.25). Catalysed by dihydrolipoyl dehydrogenase: lpd.
alpha-Isopropylmalate => (2R,3S)-3-Isopropylmalate. (2R,3S)-3-Isopropylmalate <=> alpha-Isopropylmalate (R10170, EC 4.2.1.33). Catalysed by 3-isopropylmalate/(R)-2-methylmalate dehydratase large subunit: leuC; 3-isopropylmalate/(R)-2-methylmalate dehydratase small subunit: leuD.
(2R,3S)-3-Isopropylmalate => 4-Methyl-2-oxopentanoate. (2R,3S)-3-Isopropylmalate + NAD+ <=> 4-Methyl-2-oxopentanoate + CO2 + NADH + H+ (R10052, EC 1.1.1.85). Catalysed by 3-isopropylmalate dehydrogenase: leuB.
4-Methyl-2-oxopentanoate => 3-Methylbutanoyl-CoA. 4-Methyl-2-oxopentanoate + CoA + NAD+ <=> 3-Methylbutanoyl-CoA + CO2 + NADH + H+ (R01651, EC 1.2.1.25). Catalysed by dihydrolipoyl dehydrogenase: lpd.
2-(2'-Methylthio)ethylmalic acid <=> 3-(2'-Methylthio)ethylmalic acid (R08620, EC 4.2.1.170). Catalysed by 3-isopropylmalate/(R)-2-methylmalate dehydratase large subunit: leuC.
2-(3'-Methylthio)propylmalic acid <=> 3-(3'-Methylthio)propylmalic acid (R08624, EC 4.2.1.170). Catalysed by 3-isopropylmalate/(R)-2-methylmalate dehydratase large subunit: leuC.
2-(4'-Methylthio)butylmalic acid <=> 3-(4'-Methylthio)butylmalic acid (R08628, EC 4.2.1.170). Catalysed by 3-isopropylmalate/(R)-2-methylmalate dehydratase large subunit: leuC.
2-(5'-Methylthio)pentylmalic acid <=> 3-(5'-Methylthio)pentylmalic acid (R08634, EC 4.2.1.170). Catalysed by 3-isopropylmalate/(R)-2-methylmalate dehydratase large subunit: leuC.
2-(6'-Methylthio)hexylmalic acid <=> 3-(6'-Methylthio)hexylmalic acid (R08641, EC 4.2.1.170). Catalysed by 3-isopropylmalate/(R)-2-methylmalate dehydratase large subunit: leuC.
2-(7'-Methylthio)heptylmalic acid <=> 3-(7'-Methylthio)heptylmalic acid (R08645, EC 4.2.1.170). Catalysed by 3-isopropylmalate/(R)-2-methylmalate dehydratase large subunit: leuC.

Name of this pathway: 2-Oxocarboxylic acid metabolism - Candidatus Portiera aleyrodidarum BT-QVLC
KEGG pathway plr01210
Class: Pathway map

Modules complete in this genome
Leucine biosynthesis, 2-oxoisovalerate => 2-oxoisocaproate (M00432)
Pyruvate oxidation, pyruvate => acetyl-CoA (M00307)
